Peptidoglycan biosynthesis in [Clostridium] leptum (metagenomic species pangenome msp_0340)
Subsystem of Gut microbiome atlas model msp_0340, a genome-scale metabolic model of [Clostridium] leptum (metagenomic species pangenome msp_0340). It holds 9 reactions.
The model file names no subsystems; reactions are grouped by the subsystem or pathway that their identifiers have in BiGG, VMH, KEGG or MetaCyc, so a group may be only a fragment of its pathway.

- ATP + Ala-Ala + UDP-N-acetylmuramoyl-L-alanyl-D-glutamyl-L-lysine => ADP + Phosphate + H+ + UDP-N-acetylmuramoyl-L-alanyl-D-glutamyl-L-lysyl-D-alanyl-D-alanine in the cytosol. UDP-N-acetylmuramoyl-L-alanyl-D-glutamyl-L-lysine:alanyl-D-alanine (EC 6.3.2.10), no gene assigned.
- ATP + Ala-Ala + UDP-N-acetylmuramoyl-L-alanyl-gamma-D-glutamyl-L-lysine => ADP + Phosphate + H+ + UDPMurAc(oyl-L-Ala-D-gamma-Glu-L-Lys-D-Ala-D-Ala) in the cytosol. UDP-N-acetylmuramoyl-L-alanyl-D-glutamyl-L-lysine:alanyl-D-alanine (EC 6.3.2.10), no gene assigned.
- Undecaprenylphosphate + UDPMurAc(oyl-L-Ala-D-gamma-Glu-L-Lys-D-Ala-D-Ala) <=> UMP + MurAc(oyl-L-Ala-D-gamma-Glu-L-Lys-D-Ala-D-Ala)-diphospho- undecaprenol in the cytosol. UDPMurAc(oyl-L-Ala-D-gamma-Glu-L-Lys-D-Ala-D-Ala):undecaprenyl- (EC 2.7.8.13), no gene assigned.
- Undecaprenylphosphate + UDP-N-acetylmuramoyl-L-alanyl-D-glutamyl-6-carboxy-L-lysyl-D-alanyl- D-alanine <=> UMP + Undecaprenyl-diphospho-N-acetylmuramoyl-L-alanyl-D-glutamyl-meso-2-6-diaminopimeloyl-D-alanyl-D-alanine in the cytosol. UDPMurAc(oyl-L-Ala-D-gamma-Glu-L-Lys-D-Ala-D-Ala):undecaprenyl- (EC 2.7.8.13), no gene assigned.
- UDP-N-acetylglucosamine + Undecaprenyl-diphospho-N-acetylmuramoyl-L-alanyl-D-glutamyl-meso-2-6-diaminopimeloyl-D-alanyl-D-alanine <=> UDP + Undecaprenyl-diphospho-N-acetylmuramoyl--N-acetylglucosamine-L-ala-D-glu-meso-2-6-diaminopimeloyl-D-ala-D-ala in the cytosol. UDP-N-acetylglucosamine-N-acetylmuramyl-(pentapeptide)pyrophosphoryl-undecaprenol N-acetylglucosamine transferase (EC 2.4.1.227), no gene assigned.
- UDP-N-acetylglucosamine + MurAc(oyl-L-Ala-D-gamma-Glu-L-Lys-D-Ala-D-Ala)-diphospho- undecaprenol <=> UDP + Undecaprenyl-diphospho-N-acetylmuramoyl-(N-acetylglucosamine)-L-alanyl-gamma-D-glutamyl-L-lysyl-D-alanyl-D-alanine in the cytosol. UDP-N-acetylglucosamine-N-acetylmuramyl-(pentapeptide)pyrophosphoryl-undecaprenol N-acetylglucosamine transferase (EC 2.4.1.227), no gene assigned.
- ATP + NH3 + Undecaprenyl-diphospho-N-acetylmuramoyl-(N-acetylglucosamine)-L-alanyl-gamma-D-glutamyl-L-lysyl-D-alanyl-D-alanine => ADP + Phosphate + H+ + Undecaprenyl-diphospho-N-acetylmuramoyl-(N-acetylglucosamine)-L-alanyl-D-isoglutaminyl-L-lysyl-D-alanyl-D-alanine in the cytosol. Undecaprenyl-diphospho-N-acetylmuramoyl-(N-acetylglucosamine)- (EC 6.3.1.2), no gene assigned.
- ATP + Undecaprenol => ADP + Undecaprenylphosphate in the cytosol. ATP:undecaprenol phosphotransferase (EC 2.7.1.66), no gene assigned.
- H2O + Bactoprenyl diphosphate => Phosphate + H+ + Undecaprenylphosphate in the cytosol. Undecaprenyl-diphosphate phosphohydrolase (EC 3.6.1.27), no gene assigned.